filtered-Reactions.tbl (DriesClose/Validation-PaRMMoSaHN): inosine-5'-phosphate biosynthesis I
Organism: an organism or community that the file does not name
9 reactions and 5 genes.

1. N6-(1,2-dicarboxyethyl)AMP AMP-lyase (fumarate-forming) (rxn00800_c0), EC 4.3.2.2
   Adenylosuccinate ⇌ AMP + Fumarate  (cytosol)
   Genes: MAHDIM_09255

2. 1-(5'-Phosphoribosyl)-5-amino-4-(N-succinocarboxamide)-imidazole AMP-lyase (rxn03136_c0), EC 4.3.2.2
   SAICAR ⇌ H+ + Fumarate + AICAR  (cytosol)
   Genes: MAHDIM_09255

3. 10-Formyltetrahydrofolate:5'-phosphoribosyl-5-amino-4-imidazolecarboxamide formyltransferase (rxn03137_c0), EC 2.1.2.3
   10-Formyltetrahydrofolate + AICAR ⇌ Tetrahydrofolate + FAICAR  (cytosol)
   Genes: MAHDIM_08250

4. IMP 1,2-hydrolase (decyclizing) (rxn00832_c0), EC 3.5.4.10
   H2O + IMP ⇌ FAICAR  (cytosol)
   Genes: MAHDIM_08250

5. 5-amino-1-(5-phospho-D-ribosyl)imidazole:carbon-dioxide ligase (ADP-forming) (rxn05114_c0), EC 6.3.4.18
   ATP + H2CO3 + AIR → Phosphate + H+ + ADP + 5-phosphoribosyl-5-carboxyaminoimidazole  (cytosol)
   Genes: MAHDIM_08220

6. 5-carboxyamino-1-(5-phospho-D-ribosyl)imidazole carboxymutase (rxn05115_c0), EC 5.4.99.18
   5-phosphoribosyl-5-carboxyaminoimidazole ⇌ 5'-Phosphoribosyl-4-carboxy-5-aminoimidazole  (cytosol)
   Genes: MAHDIM_08225

7. 1-(5-Phosphoribosyl)-5-amino-4-carboxyimidazole:L-aspartate ligase (ADP-forming) (rxn03147_c0), EC 6.3.2.6
   ATP + L-Aspartate + 5'-Phosphoribosyl-4-carboxy-5-aminoimidazole → Phosphate + H+ + ADP + SAICAR  (cytosol)
   Genes: MAHDIM_08330

8. NCAIR synthetase and NCAIR mutase (rxn05229_c0), EC 6.3.4.18
   ATP + H2CO3 + AIR → Phosphate + H+ + ADP + 5'-Phosphoribosyl-4-carboxy-5-aminoimidazole  (cytosol)
   Genes: MAHDIM_08220

9. phosphoribosylaminoimidazole carboxylase (ATP-dependent) (rxn10053_c0), EC 6.3.4.18
   H2O + CO2 + ATP + AIR → Phosphate + 2 H+ + ADP + 5'-Phosphoribosyl-4-carboxy-5-aminoimidazole  (cytosol)
   Genes: MAHDIM_08220

Genes: MAHDIM_09255, MAHDIM_08250, MAHDIM_08330, MAHDIM_08220, MAHDIM_08225